One subsystem of Sinorhizobium_meliloti_1021 (zoey-rw/soil_microbe_GEMs), a genome-scale metabolic model of Sinorhizobium meliloti 1021: 6 reactions and 8 genes.
The model file names no subsystems; reactions are grouped by the subsystem or pathway that their identifiers have in BiGG, VMH, KEGG or MetaCyc, so a group may be only a fragment of its pathway.

reaction | equation | compartment | EC | gene rule | PMID
M-inosose-2 dehydratase | 2-Inosose -> H2O + H+ + DKDI | cytoplasm | 4.2.1.44 | COBRAProtein538 | -
THcHDO hydrolase | H2O + DKDI -> 5-Deoxy glucuronic acid | cytoplasm | 3.7.1.22 | COBRAProtein701 | -
5-deoxy-D-glucuronate aldose-ketose-isomerase | 5-Deoxy glucuronic acid <-> DKH | cytoplasm | 5.3.1.30 | COBRAProtein537 | -
5-dehydro-2-deoxy-D-gluconate 6-phosphotransferase | ATP + DKH <-> ADP + H+ + DKHP | cytoplasm | 2.7.1.92 | COBRAProtein700 | -
5-dehydro-2-deoxyphosphogluconate aldolase | DKHP <-> Glycerone-phosphate + 3-Oxopropanoate | cytoplasm | 4.1.2.29 | unknown gene | -
myo-Inositol 1-phosphate phosphahydrolase | H2O + Inositol 1-phosphate -> Phosphate + L-Inositol | cytoplasm | 3.1.3.25 | COBRAProtein1264 or COBRAProtein219 or COBRAProtein171 or COBRAProtein170 | -

Genes: COBRAProtein538, COBRAProtein701, COBRAProtein537, COBRAProtein700, COBRAProtein1264, COBRAProtein219, COBRAProtein171, COBRAProtein170

Subsystem: Inositol phosphate metabolism